A KEGG organism pathway
Organism: Klebsiella variicola 342 (Prokaryotes > Bacteria > Enterobacteria > Klebsiella)
Projected from a reference pathway through KEGG orthologs, so not all of it need apply to this organism.

Reaction sequence 1 (genes listed for only part of it)
1) Palmitoyl-CoA => trans-Hexadec-2-enoyl-CoA. Palmitoyl-CoA + FAD <=> trans-Hexadec-2-enoyl-CoA + FADH2 (R01279, EC 1.3.99.-). Catalysed by acyl-CoA dehydrogenase: fadE (KPK_4497).
2) trans-Hexadec-2-enoyl-CoA <=> (S)-3-Hydroxyhexadecanoyl-CoA. (S)-3-Hydroxyhexadecanoyl-CoA <=> trans-Hexadec-2-enoyl-CoA + H2O (R04738, EC 4.2.1.17). Catalysed by enoyl-CoA hydratase: paaF (KPK_2995); 3-hydroxyacyl-CoA dehydrogenase / enoyl-CoA hydratase / 3-hydroxybutyryl-CoA epimerase: fadJ (KPK_1416); 3-hydroxyacyl-CoA dehydrogenase / enoyl-CoA hydratase / 3-hydroxybutyryl-CoA epimerase / enoyl-CoA isomerase: fadB (KPK_5333).
3) (S)-3-Hydroxyhexadecanoyl-CoA <=> 3-Oxopalmitoyl-CoA. (S)-3-Hydroxyhexadecanoyl-CoA + NAD+ <=> 3-Oxopalmitoyl-CoA + NADH + H+ (R04737, EC 1.1.1.35). Catalysed by 3-hydroxyacyl-CoA dehydrogenase / enoyl-CoA hydratase / 3-hydroxybutyryl-CoA epimerase: fadJ; 3-hydroxyacyl-CoA dehydrogenase / enoyl-CoA hydratase / 3-hydroxybutyryl-CoA epimerase / enoyl-CoA isomerase: fadB.
4) 3-Oxopalmitoyl-CoA <=> Tetradecanoyl-CoA + Acetyl-CoA. Tetradecanoyl-CoA + Acetyl-CoA <=> CoA + 3-Oxopalmitoyl-CoA (R03991, EC 2.3.1.16). Catalysed by acetyl-CoA acyltransferase: fadA (KPK_5334), fadI (KPK_1415), KPK_1840.
5) Tetradecanoyl-CoA => trans-Tetradec-2-enoyl-CoA. Tetradecanoyl-CoA + FAD <=> trans-Tetradec-2-enoyl-CoA + FADH2 (R03990, EC 1.3.99.-). Catalysed by acyl-CoA dehydrogenase: fadE.
6) trans-Tetradec-2-enoyl-CoA <=> (S)-3-Hydroxytetradecanoyl-CoA. (S)-3-Hydroxytetradecanoyl-CoA <=> trans-Tetradec-2-enoyl-CoA + H2O (R04740, EC 4.2.1.17). Catalysed by enoyl-CoA hydratase: paaF; 3-hydroxyacyl-CoA dehydrogenase / enoyl-CoA hydratase / 3-hydroxybutyryl-CoA epimerase: fadJ; 3-hydroxyacyl-CoA dehydrogenase / enoyl-CoA hydratase / 3-hydroxybutyryl-CoA epimerase / enoyl-CoA isomerase: fadB.
7) (S)-3-Hydroxytetradecanoyl-CoA <=> 3-Oxotetradecanoyl-CoA. (S)-3-Hydroxytetradecanoyl-CoA + NAD+ <=> 3-Oxotetradecanoyl-CoA + NADH (R04739, EC 1.1.1.35). Catalysed by 3-hydroxyacyl-CoA dehydrogenase / enoyl-CoA hydratase / 3-hydroxybutyryl-CoA epimerase: fadJ; 3-hydroxyacyl-CoA dehydrogenase / enoyl-CoA hydratase / 3-hydroxybutyryl-CoA epimerase / enoyl-CoA isomerase: fadB.
8) 3-Oxotetradecanoyl-CoA <=> Lauroyl-CoA + Acetyl-CoA. Lauroyl-CoA + Acetyl-CoA <=> CoA + 3-Oxotetradecanoyl-CoA (R03858, EC 2.3.1.16). Catalysed by acetyl-CoA acyltransferase: fadA, fadI, KPK_1840.
9) Lauroyl-CoA => 2-trans-Dodecenoyl-CoA. Lauroyl-CoA + FAD <=> 2-trans-Dodecenoyl-CoA + FADH2 (R03857, EC 1.3.99.-). Catalysed by acyl-CoA dehydrogenase: fadE.
10) 2-trans-Dodecenoyl-CoA <=> (S)-3-Hydroxydodecanoyl-CoA. (S)-3-Hydroxydodecanoyl-CoA <=> 2-trans-Dodecenoyl-CoA + H2O (R04170, EC 4.2.1.17). Catalysed by enoyl-CoA hydratase: paaF; 3-hydroxyacyl-CoA dehydrogenase / enoyl-CoA hydratase / 3-hydroxybutyryl-CoA epimerase: fadJ; 3-hydroxyacyl-CoA dehydrogenase / enoyl-CoA hydratase / 3-hydroxybutyryl-CoA epimerase / enoyl-CoA isomerase: fadB.
11) (S)-3-Hydroxydodecanoyl-CoA <=> 3-Oxododecanoyl-CoA. (S)-3-Hydroxydodecanoyl-CoA + NAD+ <=> 3-Oxododecanoyl-CoA + NADH + H+ (R04741, EC 1.1.1.35). Catalysed by 3-hydroxyacyl-CoA dehydrogenase / enoyl-CoA hydratase / 3-hydroxybutyryl-CoA epimerase: fadJ; 3-hydroxyacyl-CoA dehydrogenase / enoyl-CoA hydratase / 3-hydroxybutyryl-CoA epimerase / enoyl-CoA isomerase: fadB.
12) 3-Oxododecanoyl-CoA <=> Decanoyl-CoA + Acetyl-CoA. Decanoyl-CoA + Acetyl-CoA <=> CoA + 3-Oxododecanoyl-CoA (R04742, EC 2.3.1.16). Catalysed by acetyl-CoA acyltransferase: fadA, fadI, KPK_1840.
13) Decanoyl-CoA => trans-Dec-2-enoyl-CoA. Decanoyl-CoA + FAD <=> trans-Dec-2-enoyl-CoA + FADH2 (R04754, EC 1.3.99.-). Catalysed by acyl-CoA dehydrogenase: fadE.
14) trans-Dec-2-enoyl-CoA <=> (S)-Hydroxydecanoyl-CoA. (S)-Hydroxydecanoyl-CoA <=> trans-Dec-2-enoyl-CoA + H2O (R04744, EC 4.2.1.17). Catalysed by enoyl-CoA hydratase: paaF; 3-hydroxyacyl-CoA dehydrogenase / enoyl-CoA hydratase / 3-hydroxybutyryl-CoA epimerase: fadJ; 3-hydroxyacyl-CoA dehydrogenase / enoyl-CoA hydratase / 3-hydroxybutyryl-CoA epimerase / enoyl-CoA isomerase: fadB.
15) (S)-Hydroxydecanoyl-CoA <=> 3-Oxodecanoyl-CoA. Reaction R04743. No gene is listed for this step.
16) 3-Oxodecanoyl-CoA <=> Octanoyl-CoA + Acetyl-CoA. Octanoyl-CoA + Acetyl-CoA <=> CoA + 3-Oxodecanoyl-CoA (R03778, EC 2.3.1.16). Catalysed by acetyl-CoA acyltransferase: fadA, fadI, KPK_1840.
17) Octanoyl-CoA => trans-Oct-2-enoyl-CoA. Octanoyl-CoA + FAD <=> trans-Oct-2-enoyl-CoA + FADH2 (R03777, EC 1.3.99.-). Catalysed by acyl-CoA dehydrogenase: fadE.
18) trans-Oct-2-enoyl-CoA <=> (S)-3-Hydroxyoctanoyl-CoA. (S)-3-Hydroxyoctanoyl-CoA <=> trans-Oct-2-enoyl-CoA + H2O (R04746, EC 4.2.1.17). Catalysed by enoyl-CoA hydratase: paaF; 3-hydroxyacyl-CoA dehydrogenase / enoyl-CoA hydratase / 3-hydroxybutyryl-CoA epimerase: fadJ; 3-hydroxyacyl-CoA dehydrogenase / enoyl-CoA hydratase / 3-hydroxybutyryl-CoA epimerase / enoyl-CoA isomerase: fadB.
19) (S)-3-Hydroxyoctanoyl-CoA <=> 3-Oxooctanoyl-CoA. (S)-3-Hydroxyoctanoyl-CoA + NAD+ <=> 3-Oxooctanoyl-CoA + NADH + H+ (R04745, EC 1.1.1.35). Catalysed by 3-hydroxyacyl-CoA dehydrogenase / enoyl-CoA hydratase / 3-hydroxybutyryl-CoA epimerase: fadJ; 3-hydroxyacyl-CoA dehydrogenase / enoyl-CoA hydratase / 3-hydroxybutyryl-CoA epimerase / enoyl-CoA isomerase: fadB.
20) 3-Oxooctanoyl-CoA <=> Hexanoyl-CoA + Acetyl-CoA. Hexanoyl-CoA + Acetyl-CoA <=> CoA + 3-Oxooctanoyl-CoA (R04747, EC 2.3.1.16). Catalysed by acetyl-CoA acyltransferase: fadA, fadI, KPK_1840.
21) Hexanoyl-CoA => trans-Hex-2-enoyl-CoA. Hexanoyl-CoA + FAD <=> trans-Hex-2-enoyl-CoA + FADH2 (R04751, EC 1.3.99.-). Catalysed by acyl-CoA dehydrogenase: fadE.
22) trans-Hex-2-enoyl-CoA <=> (S)-Hydroxyhexanoyl-CoA. (S)-Hydroxyhexanoyl-CoA <=> trans-Hex-2-enoyl-CoA + H2O (R04749, EC 4.2.1.17). Catalysed by enoyl-CoA hydratase: paaF; 3-hydroxyacyl-CoA dehydrogenase / enoyl-CoA hydratase / 3-hydroxybutyryl-CoA epimerase: fadJ; 3-hydroxyacyl-CoA dehydrogenase / enoyl-CoA hydratase / 3-hydroxybutyryl-CoA epimerase / enoyl-CoA isomerase: fadB.
23) (S)-Hydroxyhexanoyl-CoA <=> 3-Oxohexanoyl-CoA. (S)-Hydroxyhexanoyl-CoA + NAD+ <=> 3-Oxohexanoyl-CoA + NADH + H+ (R04748, EC 1.1.1.35). Catalysed by 3-hydroxyacyl-CoA dehydrogenase / enoyl-CoA hydratase / 3-hydroxybutyryl-CoA epimerase: fadJ; 3-hydroxyacyl-CoA dehydrogenase / enoyl-CoA hydratase / 3-hydroxybutyryl-CoA epimerase / enoyl-CoA isomerase: fadB.
24) 3-Oxohexanoyl-CoA <=> Butanoyl-CoA + Acetyl-CoA. Acetyl-CoA + Butanoyl-CoA <=> CoA + 3-Oxohexanoyl-CoA (R01177, EC 2.3.1.16, 2.3.1.9). Catalysed by acetyl-CoA C-acetyltransferase: KPK_2276, KPK_2972, KPK_0844; acetyl-CoA acyltransferase: fadA, fadI, KPK_1840.
25) Butanoyl-CoA => Crotonoyl-CoA. Butanoyl-CoA + FAD <=> FADH2 + Crotonoyl-CoA (R01175, EC 1.3.99.-). Catalysed by acyl-CoA dehydrogenase: fadE.
26) Crotonoyl-CoA <=> (S)-3-Hydroxybutanoyl-CoA. (S)-3-Hydroxybutanoyl-CoA <=> Crotonoyl-CoA + H2O (R03026, EC 4.2.1.17). Catalysed by enoyl-CoA hydratase: paaF; 3-hydroxyacyl-CoA dehydrogenase / enoyl-CoA hydratase / 3-hydroxybutyryl-CoA epimerase: fadJ; 3-hydroxyacyl-CoA dehydrogenase / enoyl-CoA hydratase / 3-hydroxybutyryl-CoA epimerase / enoyl-CoA isomerase: fadB.
27) (S)-3-Hydroxybutanoyl-CoA <=> Acetoacetyl-CoA. (S)-3-Hydroxybutanoyl-CoA + NAD+ <=> Acetoacetyl-CoA + NADH + H+ (R01975, EC 1.1.1.35). Catalysed by 3-hydroxyacyl-CoA dehydrogenase / enoyl-CoA hydratase / 3-hydroxybutyryl-CoA epimerase: fadJ; 3-hydroxyacyl-CoA dehydrogenase / enoyl-CoA hydratase / 3-hydroxybutyryl-CoA epimerase / enoyl-CoA isomerase: fadB.
28) Acetoacetyl-CoA <=> Acetyl-CoA. 2 Acetyl-CoA <=> CoA + Acetoacetyl-CoA (R00238, EC 2.3.1.16, 2.3.1.9). Catalysed by acetyl-CoA C-acetyltransferase: KPK_2276, KPK_2972, KPK_0844; acetyl-CoA acyltransferase: fadA, fadI, KPK_1840.

Further reactions
  Hexadecanoic acid <=> Palmitoyl-CoA. ATP + Hexadecanoic acid + CoA <=> AMP + Palmitoyl-CoA + Diphosphate (R01280, EC 6.2.1.3). Catalysed by long-chain-fatty-acid---CoA ligase: fadD (KPK_1971).
  (S)-3-Hydroxybutanoyl-CoA <=> (R)-3-Hydroxybutanoyl-CoA (R03276, EC 5.1.2.3). Catalysed by 3-hydroxyacyl-CoA dehydrogenase / enoyl-CoA hydratase / 3-hydroxybutyryl-CoA epimerase: fadJ; 3-hydroxyacyl-CoA dehydrogenase / enoyl-CoA hydratase / 3-hydroxybutyryl-CoA epimerase / enoyl-CoA isomerase: fadB.
  Acyl-carrier protein + Long-chain fatty acid <=> Long-chain acyl-[acyl-carrier protein]. ATP + Long-chain fatty acid + Acyl-carrier protein <=> AMP + Diphosphate + Long-chain acyl-[acyl-carrier protein] (R01406, EC 6.2.1.20). Catalysed by acyl-[acyl-carrier-protein]-phospholipid O-acyltransferase / long-chain-fatty-acid--[acyl-carrier-protein] ligase: aas (KPK_0869).
  cis,cis-3,6-Dodecadienoyl-CoA <=> trans,cis-Lauro-2,6-dienoyl-CoA (R04756, EC 5.3.3.8). Catalysed by 3-hydroxyacyl-CoA dehydrogenase / enoyl-CoA hydratase / 3-hydroxybutyryl-CoA epimerase / enoyl-CoA isomerase: fadB.
  Primary alcohol <=> Aldehyde. Primary alcohol + NAD+ <=> Aldehyde + NADH + H+ (R00623, EC 1.1.1.1). Catalysed by alcohol dehydrogenase: KPK_5475; S-(hydroxymethyl)glutathione dehydrogenase / alcohol dehydrogenase: adhC (KPK_2397); acetaldehyde dehydrogenase / alcohol dehydrogenase: adhE (KPK_2109); alcohol dehydrogenase, propanol-preferring: KPK_2503.

Name of this pathway: Fatty acid degradation - Klebsiella variicola 342
KEGG pathway kpe00071
Class: Metabolism > Lipid metabolism

Modules complete in this genome
  beta-Oxidation, acyl-CoA synthesis (M00086)
  beta-Oxidation (M00087)
